AGORA 1.03 Flavonifractor plautii ATCC 29863: Nucleotide interconversion
Organism: Flavonifractor plautii ATCC 29863
57 reactions and 36 genes.

reaction | equation | compartment | EC | gene rule | PMID
23PDE2: 2,3-Cyclic UMP 3-nucleotidohydrolase | 2,3-cyclic UMP(1-) + Water => 3-UMP(2-) + proton | cytosol | - | g.26645.CDS.2673 | -
23PDE4: 2,3-Cyclic CMP 3-nucleotidohydrolase | 2,3-Cyclic CMP + Water => 3-cmp + proton | cytosol | - | g.26645.CDS.2673 | -
23PDE7: 2,3-Cyclic AMP 3-nucleotidohydrolase | 2,3-Cyclic AMP + Water => 3-AMP(2-) + proton | cytosol | - | g.26645.CDS.2673 | -
23PDE9: 2,3-Cyclic GMP 3-nucleotidohydrolase | 2,3-Cyclic GMP + Water => 3-GMP + proton | cytosol | - | g.26645.CDS.2673 | -
ADAD: deoxycytidine kinase | ATP + Deoxycytidine <=> ADP + dCMP + proton | cytosol | - | - | -
CYTK2: Cytidylate Kinase (dCMP) | ATP + dCMP <=> ADP + dCDP | cytosol | 2.7.4.13, 2.7.4.14, 2.7.4.25 | g.26645.CDS.3131 or g.26645.CDS.354 or g.26645.CDS.2465 | -
NDPK7: Nucleoside-Diphosphate Kinase (ATP:dCDP) | ATP + dCDP <=> ADP + dCTP | cytosol | 2.7.4.6 | - | -
ADK1: Adenylate Kinase | AMP + ATP <=> 2 ADP | cytosol | 2.7.4.3 | g.26645.CDS.3589 | -
ADNCYC: Adenylate Cyclase | ATP => 3,5-cyclic AMP(1-) + Diphosphate | cytosol | 4.6.1.1 | g.26645.CDS.3092 or g.26645.CDS.3092 | -
ADPRDP: ADPribose Diphosphatase | ADPribose + Water => AMP + 2 proton + alpha-D-Ribose 5-phosphate | cytosol | 3.6.1.13 | g.26645.CDS.3434 | -
ADSK: Adenylyl-Sulfate Kinase | 5-adenylyl sulfate(2-) + ATP => ADP + proton + Phosphoadenosine phosphosulfate | cytosol | 2.7.1.25 | g.26645.CDS.1632 | -
ADSS: Adenylosuccinate Synthase | L-aspartate(1-) + GTP + IMP => N6-(1,2-Dicarboxyethyl)-AMP + GDP + 2 proton + hydrogenphosphate | cytosol | 6.3.4.4 | g.26645.CDS.19 | -
BPNT: 3, 5-Bisphosphate Nucleotidase | Water + adenosine 3,5-bismonophosphate(4-) => AMP + hydrogenphosphate | cytosol | 3.1.3.7, 3.1.3.97 | unknown gene | -
CYTDK1: ATPcytidine 5-Phosphotransferase | ATP + Cytidine => ADP + CMP + proton | cytosol | 2.7.1.213, 2.7.1.48 | g.26645.CDS.743 or (g.26645.CDS.423 or g.26645.CDS.3446) | -
CYTDK2: cytidine kinase (GTP) | Cytidine + GTP => CMP + GDP + proton | cytosol | 2.7.1.213, 2.7.1.48 | g.26645.CDS.743 or (g.26645.CDS.423 or g.26645.CDS.3446) | -
CYTK1: Cytidylate Kinase (CMP) | ATP + CMP <=> ADP + CDP | cytosol | 2.7.4.14, 2.7.4.25 | g.26645.CDS.3131 or g.26645.CDS.2465 or g.26645.CDS.354 | -
NDPK3: Nucleoside-Diphosphate Kinase (ATP:CDP) | ATP + CDP <=> ADP + CTP | cytosol | 2.7.4.6 | - | -
RNTR3: ribonucleoside-triphosphate reductase (CTP) | CTP + Reduced thioredoxin => dCTP + Water + Oxidized thioredoxin | cytosol | 1.17.4.2 | g.26645.CDS.181 or g.26645.CDS.2596 | -
DURIK1: Deoxyuridine Kinase (ATP:Deoxyuridine) | ATP + Deoxyuridine => ADP + dUMP + proton | cytosol | 2.7.1.145, 2.7.1.21 | g.26645.CDS.2241 | -
TMDS: Thymidylate Synthase | dUMP + 5,10-Methylenetetrahydrofolate => 7,8-Dihydrofolate + dTMP | cytosol | 2.1.1.45 | g.26645.CDS.3674 | -
DTMPK: DTMP Kinase | ATP + dTMP => ADP + dTDP | cytosol | 2.7.4.12, 2.7.4.13, 2.7.4.9 | g.26645.CDS.3277 | -
NDPK4: Nucleoside-Diphosphate Kinase (ATP:dTDP) | ATP + dTDP <=> ADP + dTTP | cytosol | 2.7.4.6 | - | -
URIDK3: ATP:dUMP Phosphotransferase | ATP + dUMP <=> ADP + dUDP | cytosol | - | g.26645.CDS.3712 or g.26645.CDS.515 | -
NDPK6: Nucleoside-Diphosphate Kinase (ATP:dUDP) | ATP + dUDP <=> ADP + dUTP | cytosol | 2.7.4.6 | - | -
DURIPP: Deoxyuridine Phosphorylase | Deoxyuridine + hydrogenphosphate <=> 2-Deoxy-D-ribose 1-phosphate + uracil | cytosol | 2.4.2.1, 2.4.2.2, 2.4.2.3 | g.26645.CDS.1382 or g.26645.CDS.2537 | -
HXAND: hypoxanthine dehydrogenase | Water + Hypoxanthine + Nicotinamide adenine dinucleotide => proton + Nicotinamide adenine dinucleotide - reduced + Xanthine | cytosol | 1.17.1.4 | (g.26645.CDS.3057 or g.26645.CDS.1589) or g.26645.CDS.3173 or g.26645.CDS.3192 | -
PUNP7: Purine-Nucleoside Phosphorylase (Xanthosine) | hydrogenphosphate + xanthosine <=> alpha-D-Ribose 1-phosphate + Xanthine | cytosol | 2.4.2.-, 2.4.2.1 | g.26645.CDS.1382 or g.26645.CDS.2537 | -
PUNP1: Purine-Nucleoside Phosphorylase (Adenosine) | Adenosine + hydrogenphosphate <=> Adenine + alpha-D-Ribose 1-phosphate | cytosol | 2.4.2.1 | g.26645.CDS.1382 or g.26645.CDS.2537 | -
IMPD: IMP Dehydrogenase | Water + IMP + Nicotinamide adenine dinucleotide => proton + Nicotinamide adenine dinucleotide - reduced + Xanthosine 5-phosphate | cytosol | 1.1.1.205 | g.26645.CDS.688 | -
GMPS2: GMP Synthase | ATP + L-glutamine + Water + Xanthosine 5-phosphate => AMP + L-glutamate(1-) + GMP + 2 proton + Diphosphate | cytosol | 6.3.5.2 | g.26645.CDS.1140 | -
GK1: Guanylate Kinase (GMP:ATP) | ATP + GMP <=> ADP + GDP | cytosol | 2.7.4.8 | g.26645.CDS.515 or g.26645.CDS.515 | -
GK2: guanylate kinase (GMPdATP) | dATP + GMP <=> dADP + GDP | cytosol | 2.7.4.8 | g.26645.CDS.515 | -
NDPK8: Nucleoside-Diphosphate Kinase (ATP:dADP) | ATP + dADP <=> ADP + dATP | cytosol | 2.7.4.6 | - | -
r0345: ATP:AMP Phosphotransferase Ec:2.7.4.11 | ATP + dAMP(2-) <=> ADP + dADP | cytosol | - | g.26645.CDS.3589 | -
NTD9: 5-Nucleotidase (GMP) | GMP + Water => Guanosine + hydrogenphosphate | cytosol | 3.1.3.5 | g.26645.CDS.1195 or g.26645.CDS.408 | -
r1384: Guanosine Aminohydrolase | Guanosine + Water + proton <=> Ammonium + xanthosine | cytosol | 3.5.4.15 | g.26645.CDS.3055 or g.26645.CDS.3155 | -
NTD10: 5-Nucleotidase (XMP) | Water + Xanthosine 5-phosphate => hydrogenphosphate + xanthosine | cytosol | 3.1.3.5 | g.26645.CDS.1195 or g.26645.CDS.408 | -
NDPK1: Nucleoside-Diphosphate Kinase (ATP:GDP) | ATP + GDP <=> ADP + GTP | cytosol | 2.7.4.6 | - | -
NDPK2: Nucleoside-Diphosphate Kinase (ATP:UDP) | ATP + UDP <=> ADP + UTP | cytosol | 2.7.4.6 | - | -
CTPS1: CTP Synthase (NH3) | ATP + Ammonium + UTP => ADP + CTP + 2 proton + hydrogenphosphate | cytosol | 6.3.4.2 | g.26645.CDS.46 or g.26645.CDS.703 | -
CYTDK4: UTPcytidine 5-phosphotransferase | Cytidine + UTP => CMP + proton + UDP | cytosol | - | g.26645.CDS.743 or (g.26645.CDS.423 or g.26645.CDS.3446) | -
RNTR4: ribonucleoside-triphosphate reductase (UTP) | Reduced thioredoxin + UTP => dUTP + Water + Oxidized thioredoxin | cytosol | 1.17.4.2 | g.26645.CDS.181 or g.26645.CDS.2596 | -
NTD6: 5-Nucleotidase (dAMP) | dAMP(2-) + Water => 2-deoxyadenosine + hydrogenphosphate | cytosol | 3.1.3.5, 3.1.3.89 | g.26645.CDS.1195 or g.26645.CDS.408 | -
NTD7: 5-Nucleotidase (AMP) | AMP + Water => Adenosine + hydrogenphosphate | cytosol | 3.1.3.5 | g.26645.CDS.408 or g.26645.CDS.1195 | -
ADNK1: Adenosine Kinase | Adenosine + ATP => ADP + AMP + proton | cytosol | 2.7.1.20, 2.7.1.74 | g.26645.CDS.3432 | -
RNTR1: ribonucleoside-triphosphate reductase (ATP) | ATP + Reduced thioredoxin => dATP + Water + Oxidized thioredoxin | cytosol | 1.17.4.2 | g.26645.CDS.181 or g.26645.CDS.2596 | -
RNTR2: ribonucleoside-triphosphate reductase (GTP) | GTP + Reduced thioredoxin => dGTP + Water + Oxidized thioredoxin | cytosol | 1.17.4.2 | g.26645.CDS.2596 or g.26645.CDS.181 | -
NDPK5: Nucleoside-Diphosphate Kinase (ATP:dGDP) | ATP + dGDP <=> ADP + dGTP | cytosol | 2.7.4.6 | - | -
NTPTP1: Nucleoside triphosphate tripolyhydrolase | dGTP + Water => Deoxyguanosine + triphosphate(5-) | cytosol | 3.1.5.1 | g.26645.CDS.1913 or g.26645.CDS.856 | -
r0456: ATP:Deoxyguanosine 5-Phosphotransferase | ATP + Deoxyguanosine => ADP + dGMP + proton | cytosol | - | - | -
DGK1: Deoxyguanylate Kinase (dGMP:ATP) | ATP + dGMP <=> ADP + dGDP | cytosol | 2.7.4.12, 2.7.4.13, 2.7.4.8 | g.26645.CDS.515 or g.26645.CDS.515 | -
NTD8: 5-Nucleotidase (dGMP) | dGMP + Water => Deoxyguanosine + hydrogenphosphate | cytosol | 3.1.3.5, 3.1.3.89 | g.26645.CDS.408 or g.26645.CDS.1195 | -
ADK2: adenylate kinase (Inorganic triphosphate) | AMP + triphosphate(5-) <=> ADP + Diphosphate | cytosol | 2.7.4.3 | g.26645.CDS.3589 | -
TMDK1: Thymidine Kinase (ATP:Thymidine) | ATP + Thymidine => ADP + dTMP + proton | cytosol | 2.7.1.145, 2.7.1.21 | g.26645.CDS.2241 | -
UMPK: UMP Kinase | ATP + UMP <=> ADP + UDP | cytosol | 2.7.4.14, 2.7.4.22, 2.7.4.4 | g.26645.CDS.3712 or g.26645.CDS.3589 or g.26645.CDS.515 | -
CYTDK3: ITPcytidine 5-phosphotransferase | Cytidine + ITP(3-) => CMP + proton + IDP(3-) | cytosol | - | g.26645.CDS.3131 or g.26645.CDS.2465 or g.26645.CDS.354 | -
NDPK9: Nucleoside-Diphosphate Kinase (ATP:IDP) | ATP + IDP(3-) <=> ADP + ITP(3-) | cytosol | 2.7.4.6 | - | -